De Novo Triacylglycerol Biosynthesis TG(20:0/20:1(11Z)/20:0) (SMP0019113, PW019988)

Organism: Homo sapiens
Category: Metabolic

Summary:
A triglyceride (TG, triacylglycerol, TAG, or triacylglyceride) is an ester derived from glycerol and three fatty acids. Triglycerides are the main constituents of body fat in humans and other animals, as well as vegetable fat. They are also present in the blood to enable the bidirectional transference of adipose fat and blood glucose from the liver, and are a major component of human skin oils. (Wikipedia) De novo biosynthesis of triglycerides is also known as the phosphatidic acid pathway, and it is mainly associated with the liver and adipose tissue. All membrane-localized enzymes are coloured dark green in the image. First, dihydroxyacetone phosphate (or glycerone phosphate) from glycolysis is used by the cytosolic enzyme glycerol-3-phosphate dehydrogenase [NAD(+)] to synthesize sn-glycerol 3-phosphate. Second, the mitochondrial outer membrane enzyme glycerol-3-phosphate acyltransferase esterifies an acyl-group to the sn-1 position of sn-glycerol 3-phosphate to form 1-acyl-sn-glycerol 3-phosphate (lysophosphatidic acid or LPA). The next three steps are localized to the endoplasmic reticulum membrane. The enzyme 1-acyl-sn-glycerol-3-phosphate acyltransferase converts LPA into phosphatidic acid (1,2-diacyl-sn-glycerol 3-phosphate) by esterifying an acyl-group to the sn-2 position of the glycerol backbone. Next, magnesium-dependent phosphatidate phosphatase catalyzes the conversion of phosphatidic acid into diacylglycerol. Last, the enzyme diacylglycerol O-acyltransferase synthesizes triacylglycerol from diacylglycerol and a fatty acyl-CoA.

Reactions:
1. NADH + Dihydroxyacetone phosphate + Hydrogen Ion => NAD + Glycerol 3-phosphate; catalysed by Glycerol-3-phosphate dehydrogenase [NAD(+)], cytoplasmic (GPD1)
2. Eicosanoyl-CoA + Glycerol 3-phosphate => Coenzyme A + LPA(20:0/0:0); catalysed by Glycerol-3-phosphate acyltransferase 1, mitochondrial (GPAM)
3. LPA(20:0/0:0) + Gondoyl-CoA => Coenzyme A + PA(20:0/20:1(11Z)); catalysed by 1-acyl-sn-glycerol-3-phosphate acyltransferase alpha (AGPAT1)
4. PA(20:0/20:1(11Z)) + Water => DG(20:0/20:1(11Z)/0:0) + Phosphate; catalysed by Phosphatidate phosphatase LPIN1 (LPIN1)
5. Eicosanoyl-CoA + DG(20:0/20:1(11Z)/0:0) => Coenzyme A + TG(20:0/20:1(11Z)/20:0); catalysed by Diacylglycerol O-acyltransferase 1 (DGAT1)

Linked pathways:
Glycolysis via Dihydroxyacetone phosphate

Proteins:
Glycerol-3-phosphate acyltransferase 1, mitochondrial (GPAM, Q9HCL2); Glycerol-3-phosphate dehydrogenase [NAD(+)], cytoplasmic (GPD1, P21695); 1-acyl-sn-glycerol-3-phosphate acyltransferase alpha (AGPAT1, Q99943); Diacylglycerol O-acyltransferase 1 (DGAT1, O75907); Phosphatidate phosphatase LPIN1 (LPIN1, Q14693)

Metabolites:
Coenzyme A; DG(20:0/20:1(11Z)/0:0); Dihydroxyacetone phosphate; Eicosanoyl-CoA; Glycerol 3-phosphate; Gondoyl-CoA; Hydrogen Ion; LPA(20:0/0:0); NAD; NADH; PA(20:0/20:1(11Z)); Phosphate; TG(20:0/20:1(11Z)/20:0); Water

References:
PMID 18238778, PMID 21873652, PMID 16214399, PMID 8944226, PMID 24549054, PMID 7772607, PMID 14702039, PMID 17974005